Reactions with no subsystem in Acutalibacter muris (part 1 of 2)
Subsystem of 1796620.0 (lanl/friendlyNets), a genome-scale metabolic model of Acutalibacter muris. It holds 231 reactions and 178 genes.

1. FACOAL160(ISO), EC 6.2.1.3
   fa6 + ATP + CoA -> AMP + fa6coa + PPi  (cytosol)
   Genes: WP_066535395.1

2. isohexadecanoyl-1-acylglycerol-3-phosphate O-acyltransferase, EC 2.3.1.51
   1-isohexadecanoyl-sn-glycerol 3-phosphate + fa6coa -> CoA + H+ + 1,2-diisohexadecanoyl-sn-glycerol 3-phosphate  (cytosol)
   Genes: WP_066537091.1

3. isohexadecanoyl-phosphatidate cytidylyltransferase, EC 2.7.7.41
   1,2-diisohexadecanoyl-sn-glycerol 3-phosphate + CTP -> CDP-1,2-diisohexadecanoylglycerol + PPi + H+  (cytosol)
   Genes: WP_066540589.1

4. isohexadecanoyl-CDPdiacylglycerol:sn-glycerol-3-phosphate 3-phosphatidyltransferase, EC 2.7.8.5
   Glycerol-3-phosphate + CDP-1,2-diisohexadecanoylglycerol <-> Diisohexadecanoylphosphatidylglycerophosphate + CMP  (cytosol)
   Genes: WP_066541769.1

5. isohexadecanoyl-lipoteichoic acid synthesis (n=24), linked, unsubstituted, EC 2.7.8.12
   24 CDPglycerol + Diglucosyl-1,2 diisohexadecanoylglycerol <-> Isohexadecanoyllipoteichoic acid (n=24), linked, unsubstituted + 24 CMP + 24 H+  (cytosol)
   Genes: WP_066536218.1

6. DNA replication
   -> DNA replication  (cytosol)
   Genes: WP_066536488.1 or WP_084384519.1 or (WP_066539159.1 and WP_084384344.1 and (WP_066541057.1 or WP_066536149.1 or WP_066534575.1) and WP_066541421.1 and (WP_066534075.1 or WP_066535563.1) and WP_066535200.1 and WP_066541777.1 and WP_066540717.1 and WP_066539213.1 and WP_066534129.1 and WP_066537304.1 and WP_066535201.1 and WP_066537321.1 and WP_066539172.1 and WP_066538212.1 and WP_066539614.1)

7. biomass
   0.00719528 Siroheme + 0.00719528 Mn2+ + 0.0544956 L-Tryptophan + 0.00309563 glycerol teichoic acid (n=45), linked, unsubstituted + 0.0251172 Phosphatidylglycerol dioctadecanoyl + 0.00309563 Stearoyllipoteichoic acid (n=24), linked, glucose substituted + 0.0251172 phosphatidylethanolamine dioctadecanoyl + 0.00719528 Heme + 0.0251172 Stearoylcardiolipin (B. subtilis) + 0.00309563 Stearoyllipoteichoic acid (n=24), linked, N-acetyl-D-glucosamine + 0.00309563 glycerol teichoic acid (n=45), linked, D-ala substituted + 0.00309563 tcam + 0.00309563 Stearoyllipoteichoic acid (n=24), linked, D-alanine substituted + 0.00719528 Cl- + 0.00309563 glycerol teichoic acid (n=45), linked, glucose substituted + 0.00719528 Co2+ + 0.00719528 2-Demethylmenaquinone 8 + 0.0116907 dGTP + 0.00719528 S-Adenosyl-L-methionine + 0.409331 Glycine + 0.176189 L-Phenylalanine + RNA transcription + Protein biosynthesis + 0.161028 L-Proline + 0.00719528 Calomide + 0.00719528 Tetrahydrofolate + 0.00719528 FAD + 0.0151845 TTP + 0.0424026 GTP + 0.11104 L-Tyrosine + 0.186842 L-Threonine + 0.00309563 Stearoyllipoteichoic acid (n=24), linked, unsubstituted + 0.267561 L-Alanine + 0.00719528 Sulfate + 0.0261242 CTP + 0.261005 L-Glutamine + 41.2914 ATP + 0.00719528 NADP + 0.056954 L-Cysteine + 0.00719528 Fe2+ + 0.00719528 BIOT + 0.193398 L-Arginine + 0.00719528 Putrescine + 0.34746 L-Leucine + 0.00719528 UDP-N-acetylglucosamine + 0.00719528 CoA + 0.00719528 ACP + 0.00719528 Spermidine + 0.148326 L-Aspartate + 0.00719528 TPP + 0.00719528 Mg + 0.00309563 Bactoprenyl diphosphate + 0.00719528 NAD + DNA replication + 0.261005 L-Glutamate + 0.00309563 Peptidoglycan polymer (n subunits) + 0.0151845 dATP + 0.00719528 FMN + 0.00719528 Ca2+ + 0.00719528 K+ + 0.216753 L-Serine + 0.00719528 GSH + 0.00719528 Zn2+ + 0.00719528 Menaquinone 8 + 0.307716 L-Valine + 0.148326 L-Asparagine + 41.257 H+ + 0.0819482 L-Histidine + 0.113498 L-Methionine + 0.0116907 dCTP + 0.00719528 Riboflavin + 0.270429 L-Isoleucine + 0.0282247 UTP + 0.00719528 5-Methyltetrahydrofolate + 0.00719528 fe3 + 0.323695 L-Lysine + 0.00719528 10-Formyltetrahydrofolate + 0.00719528 Ubiquinone-8 + 0.00719528 Cu2+ + 0.00719528 Pyridoxal phosphate -> 0.00719528 Cobinamide + 0.00719528 apo-ACP + 0.00719528 Dimethylbenzimidazole + Biomass + 41.2498 Phosphate + 41.257 ADP + 0.0123825 Peptidoglycan polymer (n-1 subunits) + 45.354 H2O + 0.184897 PPi  (cytosol)

8. Peptidoglycan subunit synthesis
   Peptidoglycan polymer (n-1 subunits) + Undecaprenyl-diphospho-N-acetylmuramoyl--N-acetylglucosamine-L-ala-D-glu-meso-2-6-diaminopimeloyl-D-ala-D-ala <-> Bactoprenyl diphosphate + Peptidoglycan polymer (n subunits)  (cytosol)
   Genes: WP_066538218.1 or WP_066534224.1

9. Teichoic acid (glucose substituted) export, EC 3.6.3.40
   Prenol-45n teichoic acid-glucose substituted + Peptidoglycan polymer (n-1 subunits) -> H+ + Undecaprenylphosphate + glycerol teichoic acid (n=45), linked, glucose substituted  (cytosol)

10. Teichoic acid (unsubstituted) export, EC 3.6.3.40
   Prenol-45n teichoic acid + Peptidoglycan polymer (n-1 subunits) -> H+ + Undecaprenylphosphate + glycerol teichoic acid (n=45), linked, unsubstituted  (cytosol)

11. Teichoic acid (D-alanine substituted) export, EC 3.6.3.40
   Prenol-45n teichoic acid-alanine substituted + Peptidoglycan polymer (n-1 subunits) -> H+ + Undecaprenylphosphate + glycerol teichoic acid (n=45), linked, D-ala substituted  (cytosol)

12. aminopeptidase, EC 3.4.13.18
   H2O + gly-asp-L <-> Glycine + L-Aspartate  (cytosol)
   Genes: WP_066537800.1 or WP_066535484.1

13. Gly-Phe aminopeptidase, EC 3.4.11.2
   Gly-Phe + H2O <-> L-Phenylalanine + Glycine  (cytosol)
   Genes: WP_066537800.1 or WP_066535484.1

14. aminopeptidase, EC 3.4.13.18
   H2O + L-alanylglycine <-> L-Alanine + Glycine  (cytosol)
   Genes: WP_066537800.1 or WP_066535484.1

15. Gly-Try aminopeptidase, EC 3.4.11.2
   Gly-Tyr + H2O <-> L-Tyrosine + Glycine  (cytosol)
   Genes: WP_066537800.1 or WP_066535484.1

16. aminopeptidase, EC 3.4.13.18
   Gly-Gln + H2O <-> Glycine + L-Glutamine  (cytosol)
   Genes: WP_066537800.1 or WP_066535484.1

17. Gly-Cys aminopeptidase, EC 3.4.11.2
   Gly-Cys + H2O <-> Glycine + L-Cysteine  (cytosol)
   Genes: WP_066537800.1 or WP_066535484.1

18. methionyl aminopeptidase
   gly-glu-L + H2O <-> L-Glutamate + Glycine  (cytosol)
   Genes: WP_066537800.1 or WP_066535484.1

19. 10-Formyltetrahydrofolate:L-glutamate ligase (ADP-forming), EC 6.3.2.12, 6.3.2.17
   10-Formyltetrahydrofolate + ATP + L-Glutamate -> 10-Formyl-THF-L-glutamate + ADP + Phosphate + H+  (cytosol)
   Genes: WP_066533466.1 and WP_066533466.1

20. methionyl aminopeptidase
   H2O + ala-L-glu-L <-> L-Glutamate + L-Alanine  (cytosol)
   Genes: WP_066537800.1 or WP_066535484.1

21. methionyl aminopeptidase
   H2O + ala-L-Thr-L <-> L-Threonine + L-Alanine  (cytosol)
   Genes: WP_066537800.1 or WP_066535484.1

22. aminopeptidase, EC 3.4.13.18
   Ala-Gln + H2O <-> L-Alanine + L-Glutamine  (cytosol)
   Genes: WP_066537800.1 or WP_066535484.1

23. aminopeptidase, EC 3.4.13.18
   H2O + ala-L-asp-L <-> L-Alanine + L-Aspartate  (cytosol)
   Genes: WP_066537800.1 or WP_066535484.1

24. aminopeptidase, EC 3.4.13.18
   Ala-His + H2O <-> L-Alanine + L-Histidine  (cytosol)
   Genes: WP_066537800.1 or WP_066535484.1

25. methionyl aminopeptidase
   met-L-ala-L + H2O + H+ <-> L-Alanine + L-Methionine  (cytosol)
   Genes: WP_066537800.1 or WP_066535484.1

26. L-methionine:thioredoxin-disulfide S-oxidoreductase [L-methionine (R)-S-oxide-forming], EC 1.8.4.14
   H2O + L-Methionine + trdox <-> L-Methionine (R)-S-oxide + trdrd  (cytosol)
   Genes: WP_084384282.1

27. O3-acetyl-L-serine:thiosulfate 2-amino-2-carboxyethyltransferase (reducing, L-cysteine-forming), EC 2.5.1.47, 2.5.1.49
   H2S2O3 + O-Acetyl-L-serine + trdrd -> Acetate + Sulfite + H+ + L-Cysteine + trdox  (cytosol)
   Genes: WP_066537007.1

28. hydrogen peroxide reductase (thioredoxin), EC 1.11.1.-
   H2O2 + trdrd -> 2 H2O + trdox  (cytosol)
   Genes: WP_066536840.1 or WP_066538351.1

29. aminopeptidase, EC 3.4.13.18
   H2O + Gly-Met <-> Glycine + L-Methionine  (cytosol)
   Genes: WP_066537800.1 or WP_066535484.1

30. Gly-Leu aminopeptidase, EC 3.4.11.2
   Gly-Leu + H2O <-> Glycine + L-Leucine  (cytosol)
   Genes: WP_066537800.1 or WP_066535484.1

31. methionyl aminopeptidase
   H2O + gly-asn-L <-> Glycine + L-Asparagine  (cytosol)
   Genes: WP_066537800.1 or WP_066535484.1

32. Lysophospholipase L1 (2-acylglycerophosphoethanolamine, n-C16:1) (periplasm), EC 3.1.1.5
   1-Acyl-sn-glycero-3-phosphoethanolamine hexadec-9-enoyl + H2O <-> Glycerophosphoethanolamine + hexadecenoate + H+  (cytosol)
   Genes: WP_066537078.1

33. Lysophospholipase L2 (2-acylglycerophosphoethanolamine, n-C12:0), EC 3.1.1.5
   2-Acyl-sn-glycero-3-phosphoethanolamine dodecanoyl + H2O <-> H+ + Glycerophosphoethanolamine + ddca  (cytosol)
   Genes: WP_066537078.1

34. Lysophospholipase L1 (2-acylglycerophosphoethanolamine, n-C18:1) (periplasm), EC 3.1.1.5
   L-2-Lysophosphatidylethanolamine + H2O <-> H+ + Glycerophosphoethanolamine + octadecenoate  (cytosol)
   Genes: WP_066537078.1

35. Lysophospholipase L2 (2-acylglycerophosphoethanolamine, n-C16:0), EC 3.1.1.5
   2-Acyl-sn-glycero-3-phosphoethanolamine (n-C16:0) + H2O <-> Palmitate + H+ + Glycerophosphoethanolamine  (cytosol)
   Genes: WP_066537078.1

36. Lysophospholipase L1 (2-acylglycerophosphotidate, n-C16:0) (periplasm), EC 3.1.1.5
   1-hexadecanoyl-sn-glycerol 3-phosphate + H2O <-> 2 H+ + Glycerol-3-phosphate + Palmitate  (cytosol)
   Genes: WP_066537078.1

37. isopentadecanoyl-CDPdiacylglycerol:sn-glycerol-3-phosphate 3-phosphatidyltransferase, EC 2.7.8.5
   Glycerol-3-phosphate + CDP-1,2-diisopentadecanoylglycerol <-> Diisopentadecanoylphosphatidylglycerophosphate + CMP  (cytosol)
   Genes: WP_066541769.1

38. Lysophospholipase L2 (2-acylglycerophosphotidate, n-C12:0), EC 3.1.1.5
   2-dodecanoyl-sn-glycerol 3-phosphate + H2O <-> ddca + 2 H+ + Glycerol-3-phosphate  (cytosol)
   Genes: WP_066537078.1

39. Lysophospholipase L1 (2-acylglycerophosphotidate, n-C12:0) (periplasm), EC 3.1.1.5
   1-dodecanoyl-sn-glycerol 3-phosphate + H2O <-> H+ + Glycerol-3-phosphate + ddca  (cytosol)
   Genes: WP_066537078.1

40. Lysophospholipase L2 (2-acylglycerophosphotidate, n-C18:1), EC 3.1.1.5
   2-octadec-11-enoyl-sn-glycerol 3-phosphate + H2O <-> octadecenoate + 2 H+ + Glycerol-3-phosphate  (cytosol)
   Genes: WP_066537078.1

41. Lysophospholipase L1 (2-acylglycerophosphotidate, n-C18:1) (periplasm), EC 3.1.1.5
   1-octadec-11-enoyl-sn-glycerol 3-phosphate + H2O <-> 2 H+ + Glycerol-3-phosphate + octadecenoate  (cytosol)
   Genes: WP_066537078.1

42. anteisopentadecanoyl-CDPdiacylglycerol:sn-glycerol-3-phosphate 3-phosphatidyltransferase, EC 2.7.8.5
   CDP-1,2-dianteisopentadecanoylglycerol + Glycerol-3-phosphate <-> Dianteisopentadecanoylphosphatidylglycerophosphate + CMP  (cytosol)
   Genes: WP_066541769.1

43. Phosphatidylglycerol synthase (n-C16:0), EC 2.7.8.5
   CDP-1,2-dihexadecanoylglycerol + Glycerol-3-phosphate <-> Phosphatidylglycerophosphate dihexadecanoyl + CMP  (cytosol)
   Genes: WP_066541769.1

44. Phosphatidylglycerol synthase (n-C18:1), EC 2.7.8.5
   CDP-1,2-dioctadec-11-enoylglycerol + Glycerol-3-phosphate <-> Phosphatidylglycerophosphate dioctadec-11-enoyl + CMP  (cytosol)
   Genes: WP_066541769.1

45. Lysophospholipase L2 (2-acylglycerophosphotidate, n-C18:0), EC 3.1.1.5
   2-octadecanoyl-sn-glycerol 3-phosphate + H2O <-> ocdca + 2 H+ + Glycerol-3-phosphate  (cytosol)
   Genes: WP_066537078.1

46. Lysophospholipase L1 (2-acylglycerophosphotidate, n-C18:0) (periplasm), EC 3.1.1.5
   H2O + 1-octadecanoyl-sn-glycerol 3-phosphate <-> H+ + Glycerol-3-phosphate + ocdca  (cytosol)
   Genes: WP_066537078.1

47. Lysophospholipase L2 (2-acylglycerophosphotidate, n-C16:1), EC 3.1.1.5
   2-hexadec-9-enoyl-sn-glycerol 3-phosphate + H2O <-> 2 H+ + Glycerol-3-phosphate + hexadecenoate  (cytosol)
   Genes: WP_066537078.1

48. glycerol-3-phosphate acyltransferase (C12:0), EC 2.3.1.15
   Glycerol-3-phosphate + Dodecanoyl-ACP -> ACP + 1-dodecanoyl-sn-glycerol 3-phosphate  (cytosol)
   Genes: WP_066535376.1 or WP_066535161.1

49. acyl-[acyl-carrier-protein] synthetase  (n-C16:1), EC 6.2.1.20
   ATP + ACP + hexadecenoate -> Hexadecenoyl-ACP + PPi + AMP + 2 H+  (cytosol)
   Genes: WP_066535376.1 or WP_066535161.1

50. 1-hexadec-7-enoyl-sn-glycerol 3-phosphate O-acyltransferase (n-C16:1), EC 2.3.1.51
   1-hexadec-9-enoyl-sn-glycerol 3-phosphate + H+ + Hexadecenoyl-ACP -> ACP + 1,2-dihexadec-9-enoyl-sn-glycerol 3-phosphate  (cytosol)
   Genes: WP_066537091.1

51. laurate-[acyl-carrier-protein] ligase, EC 6.2.1.20
   ATP + ddca + ACP -> PPi + AMP + H+ + Dodecanoyl-ACP  (cytosol)
   Genes: WP_066535376.1 or WP_066535161.1

52. 1-tetradecanoyl-sn-glycerol 3-phosphate O-acyltransferase (n-C12:0), EC 2.3.1.51
   Dodecanoyl-ACP + H+ + 1-dodecanoyl-sn-glycerol 3-phosphate -> 1,2-didodecanoyl-sn-glycerol 3-phosphate + ACP  (cytosol)
   Genes: WP_066537091.1

53. acyl-[acyl-carrier-protein] synthetase  (n-C14:1), EC 6.2.1.20
   ATP + ACP + tetradecenoate -> PPi + AMP + 2 H+ + Tetradecenoyl-ACP  (cytosol)
   Genes: WP_066535376.1 or WP_066535161.1

54. 1-tetradec-7-enoyl-sn-glycerol 3-phosphate O-acyltransferase (n-C14:1), EC 2.3.1.51
   Tetradecenoyl-ACP + H+ + 1-tetradec-7-enoyl-sn-glycerol 3-phosphate -> ACP + 1,2-ditetradec-7-enoyl-sn-glycerol 3-phosphate  (cytosol)
   Genes: WP_066537091.1

55. CDP-diacylglycerol synthetase (n-C14:1), EC 2.7.7.41
   CTP + 1,2-ditetradec-7-enoyl-sn-glycerol 3-phosphate -> CDP-1,2-ditetradec-7-enoylglycerol + PPi + H+  (cytosol)
   Genes: WP_066540589.1

56. Phosphatidylglycerol synthase (n-C14:1), EC 2.7.8.5
   Glycerol-3-phosphate + CDP-1,2-ditetradec-7-enoylglycerol <-> Phosphatidylglycerophosphate ditetradec-7-enoyl + CMP  (cytosol)
   Genes: WP_066541769.1

57. glycerol-3-phosphate acyltransferase (C14:1), EC 2.3.1.15
   2 H+ + Glycerol-3-phosphate + Tetradecenoyl-ACP -> ACP + 1-tetradec-7-enoyl-sn-glycerol 3-phosphate  (cytosol)
   Genes: WP_066535376.1 or WP_066535161.1

58. Lysophospholipase L1 (2-acylglycerophosphotidate, n-C14:1) (periplasm), EC 3.1.1.5
   1-tetradec-7-enoyl-sn-glycerol 3-phosphate + H2O -> tetradecenoate + 2 H+ + Glycerol-3-phosphate  (cytosol)
   Genes: WP_066537078.1

59. Phosphatidylglycerol synthase (n-C18:0), EC 2.7.8.5
   Glycerol-3-phosphate + CDP-1,2-dioctadecanoylglycerol <-> Phosphatidylglycerophosphate dioctadecanoyl + CMP  (cytosol)
   Genes: WP_066541769.1

60. phosphatidylglycerol phosphate phosphatase (n-C18:0), EC 3.1.3.27
   H2O + Phosphatidylglycerophosphate dioctadecanoyl -> Phosphate + H+ + Phosphatidylglycerol dioctadecanoyl  (cytosol)

61. stearoyl-cardiolipin synthase
   2 Phosphatidylglycerol dioctadecanoyl -> Glycerol + Stearoylcardiolipin (B. subtilis)  (cytosol)

62. Lysophospholipase L2 (2-acylglycerophosphotidate, n-C16:0), EC 3.1.1.5
   2-hexadecanoyl-sn-glycerol 3-phosphate + H2O <-> 2 H+ + Glycerol-3-phosphate + Palmitate  (cytosol)
   Genes: WP_066537078.1

63. Lysophospholipase L2 (2-acylglycerophosphotidate, n-C14:0), EC 3.1.1.5
   2-tetradecanoyl-sn-glycerol 3-phosphate + H2O <-> 2 H+ + Glycerol-3-phosphate + Myristic acid  (cytosol)
   Genes: WP_066537078.1

64. Glycerophosphodiester phosphodiesterase (Glycerophosphoserine), EC 3.1.4.46
   Glycerophosphoserine + H2O <-> L-Serine + H+ + Glycerol-3-phosphate  (cytosol)
   Genes: WP_066535259.1

65. Phosphatidylserine syntase (n-C18:0), EC 2.7.8.8
   L-Serine + CDP-1,2-dioctadecanoylglycerol -> CMP + 2 H+ + phosphatidylserine dioctadecanoyl  (cytosol)

66. Phosphatidylserine decarboxylase (n-C18:0), EC 4.1.1.65
   phosphatidylserine dioctadecanoyl + 2 H+ -> CO2 + phosphatidylethanolamine dioctadecanoyl  (cytosol)

67. anteisoheptadecanoyl-CDPdiacylglycerol:sn-glycerol-3-phosphate 3-phosphatidyltransferase, EC 2.7.8.5
   Glycerol-3-phosphate + CDP-1,2-dianteisoheptadecanoylglycerol <-> Dianteisoheptadecanoylphosphatidylglycerophosphate + CMP  (cytosol)
   Genes: WP_066541769.1

68. Phosphatidylglycerol synthase (n-C14:0), EC 2.7.8.5
   CDP-1,2-ditetradecanoylglycerol + Glycerol-3-phosphate <-> Phosphatidylglycerophosphate ditetradecanoyl + CMP  (cytosol)
   Genes: WP_066541769.1

69. isoheptadecanoyl-CDPdiacylglycerol:sn-glycerol-3-phosphate 3-phosphatidyltransferase, EC 2.7.8.5
   CDP-1,2-diisoheptadecanoylglycerol + Glycerol-3-phosphate <-> Diisoheptadecanoylphosphatidylglycerophosphate + CMP  (cytosol)
   Genes: WP_066541769.1

70. glycerol-3-phosphate acyltransferase (C16:0), EC 2.3.1.15
   2 H+ + Glycerol-3-phosphate + Palmitoyl-ACP -> ACP + 1-hexadecanoyl-sn-glycerol 3-phosphate  (cytosol)
   Genes: WP_066535376.1 or WP_066535161.1

71. 1-hexadecanoyl-sn-glycerol 3-phosphate O-acyltransferase (n-C16:0), EC 2.3.1.51
   Palmitoyl-ACP + H+ + 1-hexadecanoyl-sn-glycerol 3-phosphate -> ACP + 1,2-dihexadecanoyl-sn-glycerol 3-phosphate  (cytosol)
   Genes: WP_066537091.1

72. CDP-diacylglycerol synthetase (n-C16:0), EC 2.7.7.41
   CTP + 1,2-dihexadecanoyl-sn-glycerol 3-phosphate -> PPi + H+ + CDP-1,2-dihexadecanoylglycerol  (cytosol)
   Genes: WP_066540589.1

73. palmitoyl-1-acylglycerol-3-phosphate O-acyltransferase, EC 2.3.1.51
   Palmitoyl-CoA + 1-hexadecanoyl-sn-glycerol 3-phosphate -> CoA + 1,2-dihexadecanoyl-sn-glycerol 3-phosphate  (cytosol)
   Genes: WP_066537091.1

74. Lysophospholipase L1 (2-acylglycerophosphotidate, n-C16:1) (periplasm), EC 3.1.1.5
   H2O + 1-hexadec-9-enoyl-sn-glycerol 3-phosphate <-> 2 H+ + Glycerol-3-phosphate + hexadecenoate  (cytosol)
   Genes: WP_066537078.1

75. isotetradecanoyl-CDPdiacylglycerol:sn-glycerol-3-phosphate 3-phosphatidyltransferase, EC 2.7.8.5
   Glycerol-3-phosphate + CDP-1,2-diisotetradecanoylglycerol <-> Diisotetradecanoylphosphatidylglycerophosphate + CMP  (cytosol)
   Genes: WP_066541769.1

76. Lysophospholipase L1 (2-acylglycerophosphotidate, n-C14:0) (periplasm), EC 3.1.1.5
   H2O + 1-tetradecanoyl-sn-glycerol 3-phosphate <-> H+ + Glycerol-3-phosphate + Myristic acid  (cytosol)
   Genes: WP_066537078.1

77. Phosphatidylglycerol synthase (n-C12:0), EC 2.7.8.5
   Glycerol-3-phosphate + CDP-1,2-didodecanoylglycerol <-> Phosphatidylglycerophosphate didodecanoyl + CMP  (cytosol)
   Genes: WP_066541769.1

78. Phosphatidylglycerol synthase (n-C16:1), EC 2.7.8.5
   Glycerol-3-phosphate + CDP-1,2-dihexadec-9-enoylglycerol <-> Phosphatidylglycerophosphate dihexadec-9-enoyl + CMP  (cytosol)
   Genes: WP_066541769.1

79. Lysophospholipase L2 (2-acylglycerophosphoethanolamine, n-C14:0), EC 3.1.1.5
   2-Acyl-sn-glycero-3-phosphoethanolamine tetradecanoyl + H2O <-> Myristic acid + H+ + Glycerophosphoethanolamine  (cytosol)
   Genes: WP_066537078.1

80. Lysophospholipase L2 (2-acylglycerophosphoethanolamine, n-C18:1), EC 3.1.1.5
   2-Acyl-sn-glycero-3-phosphoethanolamine octadec-11-enoyl + H2O <-> H+ + Glycerophosphoethanolamine + octadecenoate  (cytosol)
   Genes: WP_066537078.1

81. Lysophospholipase L2 (2-acylglycerophosphoethanolamine, n-C18:0), EC 3.1.1.5
   2-Acyl-sn-glycero-3-phosphoethanolamine (n-C18:0) + H2O <-> H+ + Glycerophosphoethanolamine + ocdca  (cytosol)
   Genes: WP_066537078.1

82. Lysophospholipase L1 (2-acylglycerophosphoethanolamine, n-C14:0) (periplasm), EC 3.1.1.5
   1-Acyl-sn-glycero-3-phosphoethanolamine tetradecanoyl + H2O <-> H+ + Glycerophosphoethanolamine + Myristic acid  (cytosol)
   Genes: WP_066537078.1

83. Lysophospholipase L1 (2-acylglycerophosphoethanolamine, n-C12:0) (periplasm), EC 3.1.1.5
   1-Acyl-sn-glycero-3-phosphoethanolamine dodecanoyl + H2O <-> H+ + Glycerophosphoethanolamine + ddca  (cytosol)
   Genes: WP_066537078.1

84. Lysophospholipase L1 (2-acylglycerophosphoethanolamine, n-C16:0) (periplasm), EC 3.1.1.5
   1-Acyl-sn-glycero-3-phosphoethanolamine hexadecanoyl + H2O <-> H+ + Palmitate + Glycerophosphoethanolamine  (cytosol)
   Genes: WP_066537078.1

85. Lysophospholipase L1 (2-acylglycerophosphoglycerol, n-C16:0) (periplasm), EC 3.1.1.5
   1-Acyl-sn-glycero-3-phosphoglycerol hexadecanoyl + H2O <-> H+ + Palmitate + Glycerophosphoglycerol  (cytosol)
   Genes: WP_066537078.1

86. Lysophospholipase L2 (2-acylglycerophosphoglycerol, n-C16:0), EC 3.1.1.5
   2-Acyl-sn-glycero-3-phosphoglycerol hexadecanoyl + H2O <-> H+ + Palmitate + Glycerophosphoglycerol  (cytosol)
   Genes: WP_066537078.1

87. Glycerophosphodiester phosphodiesterase (Glycerophosphoglycerol), EC 3.1.4.46
   Glycerophosphoglycerol + H2O -> Glycerol + H+ + Glycerol-3-phosphate  (cytosol)
   Genes: WP_066535259.1

88. Lysophospholipase L1 (2-acylglycerophosphoglycerol, n-C16:1) (periplasm), EC 3.1.1.5
   1-Acyl-sn-glycero-3-phosphoglycerol hexadec-9-enoyl + H2O <-> H+ + Glycerophosphoglycerol + hexadecenoate  (cytosol)
   Genes: WP_066537078.1

89. Lysophospholipase L2 (2-acylglycerophosphoglycerol, n-C12:0), EC 3.1.1.5
   2-Acyl-sn-glycero-3-phosphoglycerol dodecanoyl + H2O <-> H+ + ddca + Glycerophosphoglycerol  (cytosol)
   Genes: WP_066537078.1

90. Lysophospholipase L1 (2-acylglycerophosphoglycerol, n-C12:0) (periplasm), EC 3.1.1.5
   1-Acyl-sn-glycero-3-phosphoglycerol dodecanoyl + H2O <-> H+ + ddca + Glycerophosphoglycerol  (cytosol)
   Genes: WP_066537078.1

91. Lysophospholipase L1 (2-acylglycerophosphoglycerol, n-C18:0) (periplasm), EC 3.1.1.5
   1-Acyl-sn-glycero-3-phosphoglycerol octadecanoyl + H2O <-> H+ + ocdca + Glycerophosphoglycerol  (cytosol)
   Genes: WP_066537078.1

92. Lysophospholipase L2 (2-acylglycerophosphoglycerol, n-C18:0), EC 3.1.1.5
   2-Acyl-sn-glycero-3-phosphoglycerol octadecanoyl + H2O <-> H+ + ocdca + Glycerophosphoglycerol  (cytosol)
   Genes: WP_066537078.1

93. Lysophospholipase L1 (2-acylglycerophosphoglycerol, n-C14:1) (periplasm), EC 3.1.1.5
   1-Acyl-sn-glycero-3-phosphoglycerol tetradec-7-enoyl + H2O <-> H+ + Glycerophosphoglycerol + tetradecenoate  (cytosol)
   Genes: WP_066537078.1

94. Lysophospholipase L2 (2-acylglycerophosphoglycerol, n-C14:0), EC 3.1.1.5
   2-Acyl-sn-glycero-3-phosphoglycerol tetradecanoyl + H2O <-> H+ + Glycerophosphoglycerol + Myristic acid  (cytosol)
   Genes: WP_066537078.1

95. Lysophospholipase L2 (2-acylglycerophosphoglycerol, n-C18:1), EC 3.1.1.5
   2-Acyl-sn-glycero-3-phosphoglycerol octadec-11-enoyl + H2O <-> H+ + Glycerophosphoglycerol + octadecenoate  (cytosol)
   Genes: WP_066537078.1

96. Lysophospholipase L1 (2-acylglycerophosphoglycerol, n-C14:0) (periplasm), EC 3.1.1.5
   1-Acyl-sn-glycero-3-phosphoglycerol tetradecanoyl + H2O <-> H+ + Glycerophosphoglycerol + Myristic acid  (cytosol)
   Genes: WP_066537078.1

97. Lysophospholipase L1 (2-acylglycerophosphoglycerol, n-C18:1) (periplasm), EC 3.1.1.5
   1-Acyl-sn-glycero-3-phosphoglycerol octadec-11-enoyl + H2O <-> H+ + Glycerophosphoglycerol + octadecenoate  (cytosol)
   Genes: WP_066537078.1

98. Lysophospholipase L2 (2-acylglycerophosphoglycerol, n-C16:1), EC 3.1.1.5
   2-Acyl-sn-glycero-3-phosphoglycerol hexadec-9-enoyl + H2O <-> H+ + Glycerophosphoglycerol + hexadecenoate  (cytosol)
   Genes: WP_066537078.1

99. fatty-acid--CoA ligase (hexadecenoate), peroxisomal
   ATP + CoA + hexadecenoate -> Hexadecenoyl-CoA + PPi + AMP  (cytosol)
   Genes: WP_066535395.1

100. Lysophospholipase L2 (2-acylglycerophosphoethanolamine, n-C16:1), EC 3.1.1.5
   2-Acyl-sn-glycero-3-phosphoethanolamine hexadec-9-enoyl + H2O <-> H+ + Glycerophosphoethanolamine + hexadecenoate  (cytosol)
   Genes: WP_066537078.1

101. Lysophospholipase L1 (2-acylglycerophosphoethanolamine, n-C14:1) (periplasm), EC 3.1.1.5
   1-Acyl-sn-glycero-3-phosphoethanolamine tetradec-7-enoyl + H2O <-> H+ + Glycerophosphoethanolamine + tetradecenoate  (cytosol)
   Genes: WP_066537078.1

102. fatty-acid--CoA ligase (octadecenoate)
   ATP + CoA + octadecenoate -> Octadecenoyl-CoA + PPi + AMP  (cytosol)
   Genes: WP_066535395.1

103. CDP-diacylglycerol synthetase (n-C12:0), EC 2.7.7.41
   CTP + 1,2-didodecanoyl-sn-glycerol 3-phosphate -> CDP-1,2-didodecanoylglycerol + PPi + H+  (cytosol)
   Genes: WP_066540589.1

104. CDP-diacylglycerol synthetase (n-C16:1), EC 2.7.7.41
   1,2-dihexadec-9-enoyl-sn-glycerol 3-phosphate + CTP -> CDP-1,2-dihexadec-9-enoylglycerol + PPi + H+  (cytosol)
   Genes: WP_066540589.1

105. 1-tetradecanoyl-sn-glycerol 3-phosphate O-acyltransferase (n-C14:0), EC 2.3.1.51
   Myristoyl-ACP + 1-tetradecanoyl-sn-glycerol 3-phosphate + H+ -> ACP + 1,2-ditetradecanoyl-sn-glycerol 3-phosphate  (cytosol)
   Genes: WP_066537091.1

106. CDP-diacylglycerol synthetase (n-C14:0), EC 2.7.7.41
   CTP + 1,2-ditetradecanoyl-sn-glycerol 3-phosphate -> PPi + H+ + CDP-1,2-ditetradecanoylglycerol  (cytosol)
   Genes: WP_066540589.1

107. 12-methyl-3-hydroxy-tetra-decanoyl-ACP hydro-lyase, EC 4.2.1.0
   12-methyl-3-hydroxy-tetra-decanoyl-ACP <-> 12-methyl-trans-tetra-dec-2-enoyl-ACP + H2O  (cytosol)
   Genes: WP_066537236.1

108. Lactose galactohydrolase, EC 3.2.1.108, 3.2.1.23
   LACT + H2O <-> D-Glucose + Galactose  (cytosol)
   Genes: WP_157130661.1 or WP_066533723.1 or WP_066535918.1 or WP_066533624.1 or WP_066536072.1 or WP_066533429.1 or WP_066537269.1 or WP_066536145.1 or WP_066533626.1 or WP_066538936.1 or WP_066538255.1 or WP_201448072.1 or WP_066538717.1

109. Amylomaltase (maltohexaose), EC 2.4.1.25
   Maltose + Maltohexaose <-> Maltoheptaose + D-Glucose  (cytosol)
   Genes: WP_236757162.1

110. diacylglycerol kinase (n-C14:1), EC 2.7.1.107
   1,2-Diacyl-sn-glycerol ditetradec-7-enoyl + ATP -> 1,2-ditetradec-7-enoyl-sn-glycerol 3-phosphate + ADP  (cytosol)
   Genes: WP_084384414.1

111. anteisoheptadecanoyl-Diacylglycerol kinase, EC 2.7.1.107
   1,2-Dianteisoheptadecanoyl-sn-glycerol + ATP <-> 1,2-dianteisoheptadecanoyl-sn-glycerol 3-phosphate + ADP  (cytosol)
   Genes: WP_084384414.1

112. anteisoheptadecanoyl-phosphatidate cytidylyltransferase, EC 2.7.7.41
   CTP + 1,2-dianteisoheptadecanoyl-sn-glycerol 3-phosphate -> CDP-1,2-dianteisoheptadecanoylglycerol + PPi + H+  (cytosol)
   Genes: WP_066540589.1